A KEGG organism pathway
Organism: Candidatus Uabimicrobium helgolandensis (Prokaryotes > Bacteria > Planctomycetota > Uabimicrobium)
The steps and any description are KEGG's general ones. This genome's genes are matched to them by orthology.

[Reactions]
Sulfate => Adenylyl sulfate. ATP + Sulfate <=> Diphosphate + Adenylyl sulfate (R00529, EC 2.7.7.4). Catalysed by bifunctional enzyme CysN/CysC: UABHE_006567; sulfate adenylyltransferase subunit 2: cysD (UABHE_006566).
Adenylyl sulfate => 3'-Phosphoadenylyl sulfate. ATP + Adenylyl sulfate <=> ADP + 3'-Phosphoadenylyl sulfate (R00509, EC 2.7.1.25). Catalysed by adenylylsulfate kinase: cysC (UABHE_006436); bifunctional enzyme CysN/CysC: UABHE_006567.

The pathway described above: Sulfur cycle - Candidatus Uabimicrobium helgolandensis
KEGG pathway uhl01320
Class: Pathway map
